Butanoate metabolism in Pyrococcus sp. (strain NA2)
Subsystem of Path2Models BMID000000140533, a genome-scale metabolic model of Pyrococcus sp. (strain NA2). It holds 8 reactions and 13 genes.
The model assigns no subsystems; reactions are grouped by the KEGG pathway of their KEGG reaction, so a group may be only a fragment of its pathway. Arrows are two-way because the pipeline did not curate directions.

- H(+) + CoA + (3S)-3-hydroxy-3-methylglutaryl-CoA(5-) <-> acetoacetyl-CoA(4-) + H2O + acetyl-CoA(4-) in the intracellular. acetyl-CoA:acetoacetyl-CoA C-acetyltransferase (thioester-hydrolysing, carboxymethyl-forming) (EC 2.3.3.10, 4.1.3.5), encoded by PNA2_RS06550 [PNA2_1291].
- CoA + acetoacetyl-CoA(4-) <-> 2 acetyl-CoA(4-) in the intracellular. Acetyl-CoA:acetyl-CoA C-acetyltransferase (EC 2.3.1.16, 2.3.1.9), encoded by PNA2_RS06545 [PNA2_1290].
- H(+) + CO(2) + reduced ferredoxin + acetyl-CoA(4-) <-> CoA + oxidized ferredoxin + pyruvate in the intracellular. pyruvate:ferredoxin 2-oxidoreductase (CoA-acetylating) (EC 1.2.7.-, 1.2.7.1), encoded by PNA2_RS06555 [PNA2_1292] or porA [PNA2_1294] or PNA2_RS06570 [PNA2_1295] or porD [PNA2_1296] or porA [PNA2_1297] or porB [PNA2_1298].
- H(+) + 2 pyruvate <-> CO(2) + 2-acetyllactate in the intracellular. pyruvate:pyruvate acetaldehydetransferase (decarboxylating) (EC 2.2.1.6, 4.1.3.18), encoded by ilvB [PNA2_1346].
- 4-oxobutanoate + L-alanine zwitterion <-> 4-aminobutanoate + pyruvate in the intracellular. 4-aminobutyrate transaminase (pyruvate dependent) (EC 2.6.1.-, 2.6.1.96), encoded by PNA2_RS00065 [PNA2_0013] or PNA2_RS00445 [PNA2_0086] or PNA2_RS03385 [PNA2_0667] or PNA2_RS07210 [PNA2_1421].
- 4-oxobutanoate + L-glutamate <-> 4-aminobutanoate + 2-oxoglutarate in the intracellular. 4-aminobutanoate:2-oxoglutarate aminotransferase (EC 2.6.1.19), encoded by PNA2_RS00065 [PNA2_0013] or PNA2_RS00445 [PNA2_0086] or PNA2_RS03385 [PNA2_0667] or PNA2_RS07210 [PNA2_1421].
- CoA + pyruvate <-> acetyl-CoA(4-) + formate in the intracellular. Acetyl-CoA:formate C-acetyltransferase (EC 1.97.1.4, 2.3.1.54), encoded by PNA2_RS06555 [PNA2_1292] or porA [PNA2_1294] or PNA2_RS06570 [PNA2_1295] or porD [PNA2_1296] or porA [PNA2_1297] or porB [PNA2_1298].
- fumarate(2-) <-> maleate(2-) in the intracellular. Maleate cis-trans-isomerase (EC 5.2.1.1), encoded by PNA2_RS08990 [PNA2_1775].

Genes: PNA2_RS06555, porA, PNA2_RS06570, porD, porB, PNA2_RS06545, PNA2_RS06550, PNA2_RS00065, PNA2_RS00445, PNA2_RS03385, PNA2_RS07210, ilvB, PNA2_RS08990